N-Glycan biosynthesis in Methanospirillum hungatei JF-1 (strain ATCC 27890 / DSM 864 / NBRC 100397 / JF-1)
Subsystem of Path2Models BMID000000140674, a genome-scale metabolic model of Methanospirillum hungatei JF-1 (strain ATCC 27890 / DSM 864 / NBRC 100397 / JF-1). It holds 2 reactions and 5 genes.
The model assigns no subsystems; reactions are grouped by the KEGG pathway of their KEGG reaction, so a group may be only a fragment of its pathway. Arrows are two-way because the pipeline did not curate directions.

1. R05976_c (MNXR36248_i), EC 2.4.99.18
   Dolichyl diphosphate + MNXM9288 <=> Protein asparagine + MNXM9308  (intracellular)
   Genes: MHUN_RS11815 or MHUN_RS14950 or MHUN_RS15995 or MHUN_RS16435
   KEGG R05976

2. GDPmannose:dolichyl-phosphate O-beta-D-mannosyltransferase (MNXR59218_i), EC 2.4.1.83
   H(+) + GDP-alpha-D-mannose + Dolichyl phosphate <=> Dolichyl phosphate D-mannose + GDP(2-)  (intracellular)
   Genes: aglJ
   KEGG R01009